One subsystem of AGORA2 Blautia nov ERR2230099, a genome-scale metabolic model of Blautia nov ERR2230099, version 2.01: 3 reactions and 2 genes.

- D-Galactarate -> 5-Dehydro-4-deoxy-D-glucarate + H2O in the cytosol. galactarate dehydratase (EC 4.2.1.42), encoded by ERR2230099.contigs.RAST.CDS.1476. MetaNetX MNXR2498.
- D-glucarate(2-) -> 5-Dehydro-4-deoxy-D-glucarate + H2O in the cytosol. glucarate dehydratase (EC 4.2.1.40), encoded by ERR2230099.contigs.RAST.CDS.1477. MetaNetX MNXR2675.
- D-glucarate(2-) -> 2-Dehydro-3-deoxy-D-glucarate + H2O in the cytosol. D-glucarate hydro-lyase (EC 4.2.1.40), encoded by ERR2230099.contigs.RAST.CDS.1477. MetaNetX MNXR17798.

Genes: ERR2230099.contigs.RAST.CDS.1476, ERR2230099.contigs.RAST.CDS.1477

Subsystem: Ascorbate and aldarate metabolism